2702.456 (emmamglass/bacterialvaginosis_interactions): Transport
Organism: Gardnerella vaginalis
67 reactions.
The model file names no subsystems; reactions are grouped by the subsystem or pathway that their identifiers have in BiGG, VMH, KEGG or MetaCyc, so a group may be only a fragment of its pathway.

reaction | equation | compartment | EC | gene rule | PMID
rxn09789_c: 5-Methyltetrahydrofolate mitochondrial transport via diffusion | 5-Methyltetrahydrofolate [extracellular] ⇌ 5-Methyltetrahydrofolate [cytosol] | several | - | - | -
rxn13752_c: Tetrathionate Reductase | Tetrathionate [extracellular] + methymenaquinol 7 [extracellular] ⇌ methylmenaquinone 7 [cytosol] + 2 H2S2O3 [cytosol] | several | - | - | -
rxn30532_c: Trithionate Reductase | Trithionate [extracellular] + Ubiquinol-8 [extracellular] ⇌ Sulfite [cytosol] + H2S2O3 [cytosol] + Ubiquinone-8 [cytosol] | several | - | - | -
rxn09260_c: sulfite transport via diffusion (extracellular to periplasm) | Sulfite [extracellular] ⇌ Sulfite [cytosol] | several | - | - | -
rxn13679_c: Co(III) Reductase: S. oneidensis | 2 Co3+ [extracellular] + methymenaquinol 7 [extracellular] ⇌ 2 H+ [cytosol] + 2 Co2+ [cytosol] + methylmenaquinone 7 [cytosol] | several | - | - | -
rxn05166_c: Rxnbwi-115367.Ce | Co2+ [extracellular] + H2O [extracellular] + ATP [cytosol] ⇌ ADP [cytosol] + Phosphate [cytosol] + H+ [cytosol] + Co2+ [cytosol] | several | - | - | -
rxn13703_c: Fe (III) Reductase (methylmenaquinone 7: 2H per 2 e-) | 2 fe3 [extracellular] + methymenaquinol 7 [extracellular] ⇌ 2 Fe2+ [cytosol] + 2 H+ [cytosol] + methylmenaquinone 7 [cytosol] | several | - | - | -
rxn13746_c: Sulfite Reductase (methylmenaquinone) | Sulfite [extracellular] + 3 methymenaquinol 7 [extracellular] ⇌ 3 H2O [cytosol] + H2S [cytosol] + 3 methylmenaquinone 7 [cytosol] | several | - | - | -
rxn34088_c: JM_Cre_733 | Oxaloacetate [extracellular] + Citrate [extracellular] + H+ [extracellular] ⇌ Citrate [cytosol] + Oxaloacetate [cytosol] + H+ [cytosol] | several | - | - | -
rxn09836_c: malate/oxaloacetate shuttle | Oxaloacetate [extracellular] + L-Malate [extracellular] ⇌ Oxaloacetate [cytosol] + L-Malate [cytosol] | several | - | - | -
rxn30269_c: Dipeptide transport (ala-gln) | L-ala-L-gln [extracellular] ⇌ L-ala-L-gln [cytosol] | several | - | - | -
rxn12811_c: sulfate transport via sodium symport | Sulfate [extracellular] + 2 Na+ [extracellular] ⇌ 2 Na+ [cytosol] + Sulfate [cytosol] | several | - | - | -
rxn09716_c: Quinolinate reversible mitochondrial transport | Quinolinate [extracellular] ⇌ Quinolinate [cytosol] | several | - | - | -
rxn09732_c: all-trans-Octaprenyl diphosphate | Farnesylfarnesylgeraniol [extracellular] ⇌ Farnesylfarnesylgeraniol [cytosol] | several | - | - | -
rxn32282_c: - | Malonyl-CoA [extracellular] ⇌ Malonyl-CoA [cytosol] | several | - | - | -
rxn09768_c: Dihydropteroate mitochondrial transport via diffusion | Dihydropteroate [extracellular] ⇌ Dihydropteroate [cytosol] | several | - | - | -
rxn09342_c: UDP-N-acetyl-D-glucosamine transport via diffusion (extracellular to periplasm) | UDP-N-acetylglucosamine [extracellular] ⇌ UDP-N-acetylglucosamine [cytosol] | several | - | - | -
rxn08921_c: magnesium (Mg+2) transport in/out via proton antiport (periplasm) | Mg [extracellular] + 2 H+ [extracellular] ⇌ 2 H+ [cytosol] + Mg [cytosol] | several | - | - | -
rxn13290_c: farnesyl diphosphate transport (mitochondrial) | Farnesyldiphosphate [extracellular] ⇌ Farnesyldiphosphate [cytosol] | several | - | - | -
rxn32377_c: Acyl-[acyl-carrier-protein] transporter | hexadecanoyl-acp [extracellular] ⇌ hexadecanoyl-acp [cytosol] | several | - | - | -
rxn08303_c: dAMP transport via diffusion (extracellular to periplasm) | dAMP [extracellular] ⇌ dAMP [cytosol] | several | - | - | -
rxn30267_c: Dipeptide transport (ala-leu) | L-ala-L-leu [extracellular] ⇌ L-ala-L-leu [cytosol] | several | - | - | -
rxn32642_c: Intracellular_FADH2_transport | FADH2 [extracellular] ⇌ FADH2 [cytosol] | several | - | - | -
rxn05514_c: calcium transport in/out via proton antiporter | Ca2+ [extracellular] + H+ [extracellular] ⇌ Ca2+ [cytosol] + H+ [cytosol] | several | 2.A.19.-.- | - | -
rxn18509_c: ATP phosphohydrolase (disaccharide-importing) | Cellotetraose [extracellular] + H2O [extracellular] + ATP [cytosol] → Cellotetraose [cytosol] + ADP [cytosol] + Phosphate [cytosol] + H+ [cytosol] | several | 3.6.3.18 | - | -
rxn30265_c: Dipeptide transport (ala-his) | L-ala-L-his [extracellular] ⇌ L-ala-L-his [cytosol] | several | - | - | -
rxn13096_c: Mitochondrial thiamine pyrophosphate carrier 1 | TPP [extracellular] ⇌ TPP [cytosol] | several | - | - | -
rxn09190_c: L-Prolinylglycine transport via diffusion (extracellular to periplasm) | L-Prolinylglycine [extracellular] ⇌ L-Prolinylglycine [cytosol] | several | - | - | -
rxn29220_c: TRANS-RXN0-480.cp | Selenocysteine [extracellular] ⇌ Selenocysteine [cytosol] | several | - | - | -
rxn08233_c: Chloride/Proton Antiport | 2 Cl- [extracellular] + H+ [extracellular] ⇌ H+ [cytosol] + 2 Cl- [cytosol] | several | - | - | -
rxn13152_c: Acyl-[acyl-carrier-protein] transporter, mitochondrial | Acetyl-ACP [extracellular] ⇌ Acetyl-ACP [cytosol] | several | - | - | -
rxn09798_c: 3-Methyl-2-oxopentanoate transport, diffusion, mitochondrial | 3MOP [extracellular] ⇌ 3MOP [cytosol] | several | - | - | -
rxn09842_c: fatty acid peroxisomal transport | tetracosanoate [extracellular] ⇌ tetracosanoate [cytosol] | several | - | - | -
rxn08009_c: LalaDgluMdapDala (pentapeptide) transport via diffusion (extracellular to periplasm) | L-alanine-D-glutamate-meso-2,6-diaminoheptanedioate-D-alanine [extracellular] ⇌ L-alanine-D-glutamate-meso-2,6-diaminoheptanedioate-D-alanine [cytosol] | several | - | - | -
rxn10415_c: L-cystine transport via ABC system | L-Cystine [extracellular] + H2O [extracellular] + ATP [cytosol] → L-Cystine [cytosol] + ADP [cytosol] + Phosphate [cytosol] + H+ [cytosol] | several | 3.A.1.3.- | - | -
rxn29313_c: Trans-Rxnbwi-115486.Ce.Maizeexp.D-Ala-D-Ala_D-Ala-D-Ala | Ala-Ala [extracellular] ⇌ Ala-Ala [cytosol] | several | - | - | -
rxn08947_c: manganese transport in via permease (no H+) | Mn2+ [extracellular] ⇌ Mn2+ [cytosol] | several | - | - | -
rxn13121_c: Transport of dethiobiotin, mitochondrial | Dethiobiotin [extracellular] ⇌ Dethiobiotin [cytosol] | several | - | - | -
rxn30281_c: Dipeptide transport (met-ala) | L-met-L-ala [extracellular] ⇌ L-met-L-ala [cytosol] | several | - | - | -
rxn12789_c: catechol transport via diffusion (extracellular to periplasm) | Catechol [extracellular] ⇌ Catechol [cytosol] | several | - | - | -
rxn29219_c: TRANS-RXN0-479.cp | Selenite [extracellular] + H2O [extracellular] + ATP [cytosol] ⇌ ADP [cytosol] + Phosphate [cytosol] + H+ [cytosol] + Selenite [cytosol] | several | - | - | -
rxn09031_c: oxygen transport via diffusion (extracellular to periplasm) | O2 [extracellular] ⇌ O2 [cytosol] | several | - | - | -
rxn38795_c: hydroxymethyldihydropterin transport | 6-hydroxymethyl dihydropterin [extracellular] ⇌ 6-hydroxymethyl dihydropterin [cytosol] | several | - | - | -
rxn09639_c: squalene endoplamic reticular transport | Supraene [extracellular] ⇌ Supraene [cytosol] | several | - | - | -
rxn09851_c: fatty acid peroxisomal transport via ABC system | Tetradecenoyl-CoA [extracellular] + H2O [extracellular] + ATP [cytosol] ⇌ ADP [cytosol] + Phosphate [cytosol] + H+ [cytosol] + Tetradecenoyl-CoA [cytosol] | several | - | - | -
rxn09799_c: 3-methyl-2-oxobutanoate transport, diffusion, mitochondrial | 3-Methyl-2-oxobutanoate [extracellular] ⇌ 3-Methyl-2-oxobutanoate [cytosol] | several | - | - | -
rxn32535_c: sphinganine 1-phosphate transport | Sphinganine 1-phosphate [extracellular] ⇌ Sphinganine 1-phosphate [cytosol] | several | - | - | -
rxn08534_c: fructoselysine transporter via diffusion (extracellular) | fructoselysine [extracellular] ⇌ fructoselysine [cytosol] | several | - | - | -
rxn40745_c: Cotransport of L-phenylalanine and H+ | 2 L-Phenylalanine [extracellular] + 2 H+ [extracellular] ⇌ 2 L-Phenylalanine [cytosol] + 2 H+ [cytosol] | several | - | - | -
rxn05300_c: Trans-Rxnbwi-115637.Ce.Maizeexp.Thr_Thr | H+ [extracellular] + L-Threonine [extracellular] ⇌ H+ [cytosol] + L-Threonine [cytosol] | several | - | - | -
rxn08617_c: glucose transport via diffusion (extracellular to periplasm) | D-Glucose [extracellular] ⇌ D-Glucose [cytosol] | several | - | - | -
rxn05222_c: tryptophan uptake | L-Tryptophan [extracellular] ⇌ L-Tryptophan [cytosol] | several | - | - | -
rxn05669_c: Trans-Rxnbwi-115637.Ce.Maizeexp.Val_Val | H+ [extracellular] + L-Valine [extracellular] ⇌ H+ [cytosol] + L-Valine [cytosol] | several | - | - | -
rxn05244_c: Trans-Rxnbwi-115637.Ce.Maizeexp.Ile_Ile | H+ [extracellular] + L-Isoleucine [extracellular] ⇌ H+ [cytosol] + L-Isoleucine [cytosol] | several | - | - | -
rxn27379_c: sodium independent glutamine/arginine exchange | L-Arginine [extracellular] + L-Glutamine [extracellular] ⇌ L-Arginine [cytosol] + L-Glutamine [cytosol] | several | - | - | -
rxn09865_c: aspartate-glutamate peroxisomal shuttle | L-Glutamate [extracellular] + L-Aspartate [extracellular] ⇌ L-Glutamate [cytosol] + L-Aspartate [cytosol] | several | - | - | -
rxn46214_c: Cotransport of L-leucine and H+ | 2 H+ [extracellular] + 2 L-Leucine [extracellular] ⇌ 2 H+ [cytosol] + 2 L-Leucine [cytosol] | several | - | - | -
rxn44825_c: Cotransport of L-histidine and H+ | 2 H+ [extracellular] + 2 L-Histidine [extracellular] ⇌ 2 H+ [cytosol] + 2 L-Histidine [cytosol] | several | - | - | -
rxn05305_c: L-Lysine Transport Out Via Proton Antiport Reversible | L-Lysine [extracellular] + H+ [extracellular] ⇌ L-Lysine [cytosol] + H+ [cytosol] | several | - | - | -
rxn05301_c: Trans-Rxnbwi-115637.Ce.Maizeexp.Tyr_Tyr | L-Tyrosine [extracellular] + H+ [extracellular] ⇌ H+ [cytosol] + L-Tyrosine [cytosol] | several | 2.A.3.1.- | - | -
rxn05638_c: Trans-Rxnbwi-115637.Ce.Maizeexp.Pro_Pro | H+ [extracellular] + L-Proline [extracellular] ⇌ H+ [cytosol] + L-Proline [cytosol] | several | - | - | -
rxn42058_c: Cotransport of L-glycine and H+ | 2 Glycine [extracellular] + 2 H+ [extracellular] ⇌ 2 Glycine [cytosol] + 2 H+ [cytosol] | several | - | - | -
rxn47074_c: Cotransport of L-cysteine and H+ | 2 H+ [extracellular] + 2 L-Cysteine [extracellular] ⇌ 2 H+ [cytosol] + 2 L-Cysteine [cytosol] | several | - | - | -
rxn42988_c: Cotransport of L-serine and H+ | 2 L-Serine [extracellular] + 2 H+ [extracellular] ⇌ 2 L-Serine [cytosol] + 2 H+ [cytosol] | several | - | - | -
rxn34491_c: Asparagine/Na+ symporter | L-Asparagine [extracellular] + Na+ [extracellular] ⇌ L-Asparagine [cytosol] + Na+ [cytosol] | several | - | - | -
rxn47859_c: Cotransport of L-alanine and H+ | 2 L-Alanine [extracellular] + 2 H+ [extracellular] ⇌ 2 L-Alanine [cytosol] + 2 H+ [cytosol] | several | - | - | -
rxn47471_c: Cotransport of L-methionine and H+ | 2 L-Methionine [extracellular] + 2 H+ [extracellular] ⇌ 2 L-Methionine [cytosol] + 2 H+ [cytosol] | several | - | - | -